ModelinRefCondition_utp_c (bgoli/cbmpy-dev): Reactions with no subsystem
Organism: an organism or community that the file does not name
47 reactions.

reaction | equation | compartment | EC | gene rule | PMID
BiomassLipid | 0.13211 Digalactosyl-diacylglycerol(n-C16) + 0.009757 Digalactosyl-diacylglycerol(n-C16_1) + 0.00226 Digalactosyl-diacylglycerol(n-C18_0) + 0.002953 Digalactosyl-diacylglycerol(n-C18_1) + 0.002953 Digalactosyl-diacylglycerol(n-C18_1) + 0.033727 Digalactosyl-diacylglycerol(n-C18_2) + 0.073361 Digalactosyl-diacylglycerol(n-C18_3) + 0.000963 Digalactosyl-diacylglycerol(n-C18_3) + 0.00398 Digalactosyl-diacylglycerol(n-C18_4) + 0.192938 1,2-Diacyl-3-beta-D-galactosyl-sn-glycerol (n-C16) + 0.01123 1,2-Diacyl-3-beta-D-galactosyl-sn-glycerol (n-C16_1) + 0.000497 1,2-Diacyl-3-beta-D-galactosyl-sn-glycerol (n-C18_0) + 0.004602 1,2-Diacyl-3-beta-D-galactosyl-sn-glycerol (n-C18_1) + 0.004602 1,2-Diacyl-3-beta-D-galactosyl-sn-glycerol (n-C18_1) + 0.061434 1,2-Diacyl-3-beta-D-galactosyl-sn-glycerol (n-C18_2) + 0.091587 1,2-Diacyl-3-beta-D-galactosyl-sn-glycerol (n-C18_3) + 0.00046 1,2-Diacyl-3-beta-D-galactosyl-sn-glycerol (n-C18_3) + 0.002761 1,2-Diacyl-3-beta-D-galactosyl-sn-glycerol (n-C18_4) + 0.05087 Phosphatidylglycerol (dihexadecanoyl, n-C16_0) + 0.000867 Phosphatidylglycerol (dihexadec-9-enoyl, n-C16_1) + 0.001744 Phosphatidylglycerol (dioctadecanoyl, n-C18_0) + 0.003246 Phosphatidylglycerol (dioctadec-9-enoyl, n-C18_1) + 0.003246 Phosphatidylglycerol (dioctadec-enoyl, n-C18_1) + 0.032967 Phosphatidylglycerol (dioctadec-9-12-dienoyl, n-C18_2) + 6e-06 Phosphatidylglycerol (dioctadec-6-9-12-trienoyl, n-C18_3) + 0.008236 Phosphatidylglycerol (dioctadec-9-12-15-trienoyl, n-C18_3) + 6e-06 Phosphatidylglycerol (dioctadec-6-9-12-15-tetraenoyl, n-C18_4) + 0.151958 Sulfoquinovosyldiacylglycerol (n-C16_0) + 0.017555 Sulfoquinovosyldiacylglycerol (n-C16_1) + 0.003336 Sulfoquinovosyldiacylglycerol (n-C18_0) + 0.01952 Sulfoquinovosyldiacylglycerol (n-C18_1) + 0.01952 Sulfoquinovosyldiacylglycerol (n-C18_1) + 0.051887 Sulfoquinovosyldiacylglycerol (n-C18_2) + 0.001606 Sulfoquinovosyldiacylglycerol (n-C18_3) + 0.002224 Sulfoquinovosyldiacylglycerol (n-C18_3) + 6e-06 Sulfoquinovosyldiacylglycerol (n-C18_4) => Biomass Lipid | cytosol | - | - | -
BiomassMixo | 4.60008 Biomass Protein [cytosol] + 0.100827 Biomass DNA [cytosol] + 0.530238 Biomass RNA [cytosol] + 0.025228 Biomass Peptidoglycan [periplasm] + 0.025228 Biomass LPS [cytosol] + 0.157195 Biomass Lipid [cytosol] + 0.0684302 Biomass Soluble Pool [cytosol] + 0.232742 Biomass Ion [cytosol] + 0.0109472 Biomass Pigment [cytosol] + 16.8801 ATP [cytosol] + 12.28 H2O [cytosol] => 16.8801 ADP [cytosol] + 16.8801 H+ [cytosol] + 16.8725 Phosphate [cytosol] | several | - | - | -
BiomassHetero | 4.60008 Biomass Protein [cytosol] + 0.100827 Biomass DNA [cytosol] + 0.530238 Biomass RNA [cytosol] + 0.025228 Biomass Peptidoglycan [periplasm] + 0.025228 Biomass LPS [cytosol] + 0.157195 Biomass Lipid [cytosol] + 0.0684302 Biomass Soluble Pool [cytosol] + 0.232742 Biomass Ion [cytosol] + 0.0109472 Biomass Pigment [cytosol] + 17.7001 ATP [cytosol] + 13.1 H2O [cytosol] => 17.7001 ADP [cytosol] + 17.7001 H+ [cytosol] + 17.6925 Phosphate [cytosol] | several | - | - | -
BiomassAuto | 4.60008 Biomass Protein [cytosol] + 0.100827 Biomass DNA [cytosol] + 0.530238 Biomass RNA [cytosol] + 0.025228 Biomass Peptidoglycan [periplasm] + 0.025228 Biomass LPS [cytosol] + 0.157195 Biomass Lipid [cytosol] + 0.0684302 Biomass Soluble Pool [cytosol] + 0.232742 Biomass Ion [cytosol] + 0.0109472 Biomass Pigment [cytosol] + 0.21031 Biomass Glycogen [cytosol] + 31.8401 ATP [cytosol] + 27.24 H2O [cytosol] => 31.8401 ADP [cytosol] + 31.8401 H+ [cytosol] + 31.8325 Phosphate [cytosol] | several | - | - | -
BiomassGlycogen | Glycogen => Biomass Glycogen | cytosol | - | - | -
DNA (cytosine-5-)-methyltransferase | S-Adenosyl-L-methionine + DNA => H+ + S-Adenosyl-L-homocysteine + DNA 5-methylcytosine | cytosol | - | - | -
hydroxypyruvate reductase (NADH) | H+ + NADH + Hydroxypyruvate => NAD+ + (R)-Glycerate | cytosol | - | - | -
aldehyde dehydrogenase (acetaldehyde, NAD) | NAD+ + H2O + Acetaldehyde <=> 2 H+ + NADH + Acetate | cytosol | - | - | -
ornithine transacetylase reversible | L-Glutamate + N2-Acetyl-L-ornithine <=> N-Acetyl-L-glutamate + Ornithine | cytosol | - | - | -
MNXR6118 | dTDPglucose <=> dTDPgalactose | cytosol | - | - | -
MNXR33817 | CTP + D-Glucose 1-phosphate + H+ => CDPglucose + Diphosphate | cytosol | - | - | -
acetohydroxy acid isomeroreductase | H+ + NADPH + (S)-2-Acetolactate => NADP+ + (R)-2,3-Dihydroxy-3-methylbutanoate | cytosol | - | - | -
acetyl-CoA carboxylase, reversible reaction | ATP + Acetyl-CoA + Bicarbonate <=> ADP + H+ + Malonyl-CoA + Phosphate | cytosol | - | - | -
BiomassSolubleP | 0.309673 Chlorophyll a + 0.0032588 5-Methyltetrahydrofolate + 0.000782257 Undecaprenyl diphosphate + 0.0985574 Spermidine + 0.0240303 Phylloquinone + 0.00143602 Succinyl-CoA + 0.00326318 5,10-Methylenetetrahydrofolate + 0.0032588 Reduced glutathione + 0.0032588 Heme O + 0.0032588 Heme A + 0.00326362 Protoheme + 0.00326318 FAD + 0.0032588 S-Adenosyl-L-methionine + 0.000652738 NADH + 0.0261098 NAD+ + 0.0048955 NADPH + 0.00163188 NADP+ + 0.00407715 Acetyl-CoA + 0.000456918 Malonyl-CoA + 0.00244775 CoA + 0.00326362 Riboflavin + 0.0032588 Adenosylcobalamin + 0.486189 Putrescine + 0.0032588 10-Formyltetrahydrofolate + 0.00326362 5,6,7,8-Tetrahydrofolate + 0.0032588 chorismate => Biomass Soluble Pool | cytosol | - | - | -
B-ketotiolase | 2 Acetyl-CoA => Acetoacetyl-CoA + CoA | cytosol | - | - | -
thiamine-phosphate kinase | ATP + Thiamin monophosphate <=> ADP + Thiamine diphosphate | cytosol | - | - | -
MNXR7081 | 5-Guanidino-2-oxopentanoate => 4-Guanidinobutanal + CO2 | cytosol | - | - | -
1-(5-phosphoribosyl)-5-[(5-phosphoribosylamino)methylideneamino)imidazole-4-carboxamide isomerase (irreversible) | 1-(5-Phosphoribosyl)-5-[(5-phosphoribosylamino)methylideneamino]imidazole-4-carboxamide => 5-[(5-phospho-1-deoxyribulos-1-ylamino)methylideneamino]-1-(5-phosphoribosyl)imidazole-4-carboxamide | cytosol | - | - | -
ferredoxin_thioredoxin reductase | 2 H+ + 2 Reduced ferredoxin + Oxidized thioredoxin => 2 Oxidized ferredoxin + Reduced thioredoxin | cytosol | 1.8.7.2 | - | -
23BDD | R-Acetoin + NADPH + H+ <=> NADP+ + butane-2,3-diol | cytosol | - | - | -
ketol-acid reductoisomerase (2-Aceto-2-hydroxybutanoate) | H+ + NADPH + (S)-2-Aceto-2-hydroxybutanoate => NADP+ + (R)-2,3-Dihydroxy-3-methylpentanoate | cytosol | - | - | -
MNXR15637 | 5,10-Methenyltetrahydrofolate + N1-(5-Phospho-D-ribosyl)glycinamide + H2O => 2 H+ + 5,6,7,8-Tetrahydrofolate + N2-Formyl-N1-(5-phospho-D-ribosyl)glycinamide | cytosol | - | - | -
MNXR33992 | H2O + L-Glutamate + H+ + 2,3,4,5-Tetrahydrodipicolinate => LL-2,6-Diaminoheptanedioate + 2-Oxoglutarate | cytosol | - | - | -
ACONT1 | Citrate <=> H2O + cis-Aconitate | cytosol | - | - | -
ACONT2 | cis-Aconitate + H2O <=> Isocitrate | cytosol | - | - | -
shikimate dehydrogenase | H+ + NADPH + 3-Dehydroshikimate => NADP+ + Shikimate | cytosol | - | - | -
Glycolate oxidase (nadh) | NAD+ + Glycolate => H+ + NADH + Glyoxylate | cytosol | - | - | -
serine-glyoxilate aminotransferase(2) | L-Alanine + Glyoxylate <=> Pyruvate + Glycine | cytosol | - | - | -
BiomassProtein | 0.0849442 L-Alanine + 0.050423 L-Arginine + 0.0405602 L-Asparagine + 0.050323 L-Aspartate + 0.00996374 L-Cysteine + 0.0556556 L-Glutamine + 0.0605881 L-Glutamate + 0.0738726 Glycine + 0.018619 L-Histidine + 0.0628011 L-Isoleucine + 0.114131 L-Leucine + 0.0418688 L-Lysine + 0.0196255 L-Methionine + 0.040158 L-Phenylalanine + 0.0513274 L-Proline + 0.0580707 L-Serine + 0.0549512 L-Threonine + 0.0154991 L-Tryptophan + 0.0291865 L-Tyrosine + 0.0674315 L-Valine + 4.32 ATP + 4.32 H2O => 4.32 ADP + 4.32 Phosphate + 4.32 H+ + Biomass Protein | cytosol | - | - | -
L-alanine dehydrogenase | H+ + NADH + Pyruvate + Ammonium => NAD+ + H2O + L-Alanine | cytosol | - | - | -
Acetyl-CoA ACP transacylase | acyl carrier protein + Acetyl-CoA <=> CoA + Acetyl-ACP | cytosol | - | - | -
Glucose-6-phosphate isomerase (2) | D-Glucose 6-phosphate <=> D-Fructose 6-phosphate | cytosol | - | - | -
protochlorophyllide oxidoreductase | H+ + NADPH + Protochlorophyllide => NADP+ + Chlorophyllide a | cytosol | - | - | -
BiomassIon | 0.726986 potassium + 0.0488094 Ammonium + 0.0325395 magnesium + 0.0193863 Calcium + 0.0292857 Fe2+ + 0.0292857 Fe3+ + 0.0129242 Cu2+ + 0.0130144 Mn2+ + 0.0130157 Molybdate + 0.0130157 Co2+ + 0.0129242 Zinc + 0.0162712 Sulfate + 0.0162712 Phosphate + 0.0162712 Sodium => Biomass Ion | cytosol | - | - | -
dihydoorotic acid dehydrogenase | O2 + (S)-Dihydroorotate <=> Hydrogen peroxide + Orotate | cytosol | - | - | -
threonine-phosphate synthase | ATP + L-Threonine => ADP + H+ + L-Threonine O-3-phosphate | cytosol | - | - | -
3-phosphoshikimate 1-carboxyvinyltransferase, irreversible | Phosphoenolpyruvate + Shikimate 5-phosphate => Phosphate + 5-O-(1-Carboxyvinyl)-3-phosphoshikimate | cytosol | - | - | -
BiomassDNA | 0.260952 dATP + 0.23825 dCTP + 0.238944 dGTP + 0.261854 dTTP + 3.36 ATP + 3.36 H2O => 3.36 ADP + 3.36 Phosphate + 3.36 H+ + Diphosphate + Biomass DNA | cytosol | - | - | -
L-Arginine deiminase | H2O + L-Arginine => Ammonium + L-Citrulline | cytosol | - | - | -
BiomassRNA | 2.66686 ATP + 0.259035 UTP + 0.234046 CTP + 0.250058 GTP + 2.41 H2O => 2.41 ADP + 2.41 Phosphate + 2.41 H+ + Diphosphate + Biomass RNA | cytosol | - | - | -
O-Acetyl-L-homoserine acetate-lyase (adding methanethiol) | Hydrogen sulfide + O Acetyl L homoserine => H+ + Acetate + L-Homocysteine | cytosol | - | - | -
BiomassLPS | Lipid A Disaccharide => Biomass LPS | cytosol | - | - | -
3-hydroxyisobutyrate dehydrogenase | NAD+ + 3-Hydroxy-2-methylpropanoate => H+ + NADH + (S)-Methylmalonate semialdehyde | cytosol | - | - | -
BiomassPigment | 0.147453 gamma-Carotene + 0.31261 beta-Carotene + 0.265419 Zeaxanthin + 0.230031 Echinenone + 0.00132253 gamma-Tocopherol + 0.0240463 alpha-Tocopherol + 0.0204399 delta-Tocopherol + 0.00132253 beta-Tocopherol => Biomass Pigment | cytosol | - | - | -
deoxyadenylate kinase | ATP + dAMP <=> ADP + dADP | cytosol | - | - | -
glyceraldehyde-3-phosphate dehydrogenase | NAD+ + Phosphate + Glyceraldehyde 3-phosphate => H+ + NADH + 3-Phospho-D-glyceroyl phosphate | cytosol | - | - | -
dethiobiotin synthase | ATP + CO2 + 7,8-Diaminononanoate <=> ADP + 3 H+ + Phosphate + Dethiobiotin | cytosol | - | - | -